AGORA2 Enterococcus faecalis T2: Tryptophan metabolism
Organism: Enterococcus faecalis T2
5 reactions and 3 genes.

reaction | equation | compartment | EC | gene rule | PMID
3HXKYNDCL: 3-Hydroxykynurenamine Decarboxy-Lyase | 3-hydroxy-L-kynurenine + H+ → 3-Hydroxykynurenamine + CO2 | cytosol | 1.1.1.59 | WP_002355939.1 | -
ACACT1r: Acetyl Coenzyme A C-Acetyltransferase | 2 Acetyl-CoA ⇌ Acetoacetyl-CoA + CoA | cytosol | 2.3.1.9 | - | -
FEDHPNTOR: 5-(2-Formylethyl)-4,6-dihydroxypicolinate: NADP+ Oxidoreductase | 5-(beta-Formylethyl)-4,6-dihydroxypicolinate + H2O + NADP+ ⇌ 5-(beta-Carboxyethyl)-4,6-dihydroxypicolinate + 2 H+ + NADPH | cytosol | - | WP_002360553.1 or EFBG_RS22095 | -
FEDHPOR: 5-(2-Formylethyl)-4,6-dihydroxypicolinate: NAD+ Oxidoreductase | 5-(beta-Formylethyl)-4,6-dihydroxypicolinate + H2O + NAD+ ⇌ 5-(beta-Carboxyethyl)-4,6-dihydroxypicolinate + 2 H+ + NADH | cytosol | - | WP_002360553.1 or EFBG_RS22095 | -
HACL: 3-Hydroxyanthranilate carboxylyase | 3-hydroxyanthranilate ⇌ 2-Aminophenol + CO2 | cytosol | - | WP_002355939.1 | -

Genes: WP_002355939.1, WP_002360553.1, EFBG_RS22095